Propanoate metabolism in Staphylococcus aureus M0350
Subsystem of AGORA2 Staphylococcus aureus M0350, a genome-scale metabolic model of Staphylococcus aureus M0350, version 2.01. It holds 5 reactions and 7 genes.

- Acetoacetate + ATP + CoA -> Acetoacetyl-CoA + AMP + Diphosphate in the cytosol. Acetoacetyl Coenzyme A:Acetate Coa-Transferase (EC 6.2.1.16), encoded by (UGU_RS07810 or UGU_RS09710 or UGU_RS08080) and unknown gene. Rhea 16120; KEGG R01357; MetaNetX MNXR95136.
- 2-Oxobutanoate + CoA -> Formate + Propanoyl-CoA in the cytosol. 2-Oxobutanoate formate lyase (EC 2.3.1.54), encoded by UGU_RS08040. MetaNetX MNXR3938.
- phosphate + Propanoyl-CoA -> CoA + Propanoyl phosphate in the cytosol. Phosphate acetyltransferase (EC 2.3.1.8), encoded by UGU_RS09775. MetaNetX MNXR4501.
- ADP + Propanoyl phosphate <-> ATP + Propionate in the cytosol. Propionate kinase (EC 2.7.2.1), encoded by UGU_RS15470. MetaNetX MNXR4375.
- ATP + CoA + Propionate -> ADP + phosphate + Propanoyl-CoA in the cytosol. Acetate Coenzyme A Ligase (ADP-Forming) (EC 6.2.1.13), encoded by unknown gene and UGU_RS15580. MetaNetX MNXR95221.

Genes: UGU_RS07810, UGU_RS09710, UGU_RS08080, UGU_RS15580, UGU_RS08040, UGU_RS15470, UGU_RS09775